Vitamin B6 metabolism in Homo sapiens
Subsystem of model (SysBioChalmers/EnzymeConstrained_humanModels), a genome-scale metabolic model of Homo sapiens. It holds 11 reactions and 7 genes.

- H2O + pyridoxal-phosphate => Pi + pyridoxal in the cytosol. HMR_4064 (EC 3.1.3.74), encoded by SH3BP1 or PHOSPHO2 or ENSG00000213160 or PDXP. PMID 1322411, 14522954.
- ATP + pyridoxal => ADP + H+ + pyridoxal-phosphate in the cytosol. HMR_4065 (EC 2.7.1.35), encoded by PDXK. PMID 6088736.
- H2O2 + pyridoxal <=> O2 + pyridoxine in the cytosol. HMR_4071 (EC 1.1.3.12, 1.4.3.5), encoded by PNPO. PMID 6088736, 9601034.
- ATP + pyridoxine => ADP + H+ + pyridoxine-phosphate in the cytosol. HMR_4066 (EC 2.7.1.35), encoded by PDXK. PMID 6088736.
- O2 + pyridoxine-phosphate => H2O2 + pyridoxal-phosphate in the cytosol. HMR_4067 (EC 1.4.3.5), encoded by PNPO. PMID 6088736, 9601034.
- H2O + pyridoxine-phosphate => Pi + pyridoxine in the cytosol. HMR_8725 (EC 3.1.3.74), encoded by PHOSPHO2 or PDXP.
- H2O + O2 + pyridoxal => 4-pyridoxate + H2O2 in the cytosol. HMR_8102 (EC 1.2.3.1), encoded by AOX1.
- ATP + pyridoxamine => ADP + H+ + pyridoxamine-phosphate in the cytosol. HMR_4068 (EC 2.7.1.35), encoded by PDXK. PMID 6088736.
- H2O + O2 + pyridoxamine-phosphate => H+ + H2O2 + NH3 + pyridoxal-phosphate in the cytosol. HMR_4069 (EC 1.4.3.5), encoded by PNPO. PMID 6088736, 9601034.
- H2O + pyridoxamine-phosphate => Pi + pyridoxamine in the cytosol. HMR_8724 (EC 3.1.3.74), encoded by PHOSPHO2 or PDXP.
- H2O + O2 + pyridoxamine => H+ + H2O2 + NH3 + pyridoxal in the cytosol. HMR_4070 (EC 1.4.3.5), encoded by PNPO. PMID 6088736, 9601034.

Genes: SH3BP1, PHOSPHO2, ENSG00000213160, PDXP, PDXK, PNPO, AOX1